One subsystem of C_beijerinckii_13821 (DriesClose/Validation-PaRMMoSaHN), a genome-scale metabolic model of an organism or community that the file does not name: 7 reactions and 4 genes.

reaction | equation | compartment | EC | gene rule | PMID
L-Aspartate:2-oxoglutarate aminotransferase | 2-Oxoglutarate + L-Aspartate <=> L-Glutamate + Oxaloacetate | cytosol | 2.6.1.1 | EGBHEG_00200 or EGBHEG_09735 or EGBHEG_10665 | -
L-Phenylalanine:2-oxoglutarate aminotransferase | 2-Oxoglutarate + L-Phenylalanine <=> L-Glutamate + Phenylpyruvate | cytosol | 2.6.1.1, 2.6.1.57, 2.6.1.27 | EGBHEG_00200 or EGBHEG_09735 or EGBHEG_10665 | -
L-Tyrosine:2-oxoglutarate aminotransferase | 2-Oxoglutarate + L-Tyrosine <=> L-Glutamate + p-hydroxyphenylpyruvate | cytosol | 2.6.1.1 | EGBHEG_00200 or EGBHEG_09735 or EGBHEG_10665 | -
L-Cysteine:2-oxoglutarate aminotransferase | 2-Oxoglutarate + L-Cysteine <=> L-Glutamate + Mercaptopyruvate | cytosol | 2.6.1.1 | EGBHEG_00200 or EGBHEG_09735 or EGBHEG_10665 or EGBHEG_26590 | -
L-Cysteate:2-oxoglutarate aminotransferase | 2-Oxoglutarate + L-Cysteate <=> L-Glutamate + 3-Sulfopyruvate | cytosol | 2.6.1.1 | EGBHEG_00200 or EGBHEG_09735 or EGBHEG_10665 | -
3-Sulfino-L-alanine:2-oxoglutarate aminotransferase | 2-Oxoglutarate + 3-Sulfinoalanine <=> L-Glutamate + 3-Sulfinopyruvate | cytosol | 2.6.1.1 | EGBHEG_00200 or EGBHEG_09735 or EGBHEG_10665 | -
L-erythro-4-Hydroxyglutamate:2-oxoglutarate aminotransferase | 2-Oxoglutarate + (2S,4R)-2-amino-4-hydroxypentanedioate <=> L-Glutamate + (2R)-2-hydroxy-4-oxopentanedioate | cytosol | 2.6.1.1 | EGBHEG_00200 or EGBHEG_09735 or EGBHEG_10665 | -

Subsystem: L-aspartate biosynthesis